inulin degradation in an organism or community that the file does not name
Subsystem of SRR22360822_bin.19 (ParkinsonLab/Chicken_microbiome), a genome-scale metabolic model of an organism or community that the file does not name. It holds 5 reactions and 3 genes.

- H2O + Melitose => D-Fructose + Melibiose in the cytosol. Raffinose fructohydrolase (EC 3.2.1.26), encoded by k141_13888_15312_13840 or k141_169642_1079_2467 or k141_79922_2282_984.
- H2O + Stachyose => D-Fructose + Manninotriose in the cytosol. Stachyose fructohydrolase (EC 3.2.1.26), encoded by k141_13888_15312_13840 or k141_169642_1079_2467 or k141_79922_2282_984.
- H2O + 6-Phosphosucrose => D-glucose-6-phosphate + D-Fructose in the cytosol. Sucrose 6-phosphate fructohydrolase (EC 3.2.1.26), encoded by k141_13888_15312_13840 or k141_169642_1079_2467 or k141_79922_2282_984.
- H2O + Sucrose => ALPHA-D-GLUCOSE + FRUCTOSE in the cytosol. sucrose alpha-glucohydrolase (EC 3.2.1.26, 3.2.1.48), encoded by k141_13888_15312_13840 or k141_169642_1079_2467 or k141_79922_2282_984.
- H2O + 6-Phosphosucrose => FRUCTOSE + 6-O-phosphonato-alpha-D-glucopyranose in the cytosol. R06102 (EC 3.2.1.26), encoded by k141_13888_15312_13840 or k141_169642_1079_2467 or k141_79922_2282_984.